Pathway: O-Antigen nucleotide sugar biosynthesis - Haemophilus influenzae KR494 (serotype f)
KEGG pathway hik00541
Organism: Haemophilus influenzae KR494 (serotype f) (Prokaryotes > Bacteria > other Gammaproteobacteria > Haemophilus)
Derived from the reference map by orthology, which does not show that the pathway is active here.
Class: Metabolism > Glycan biosynthesis and metabolism

[ADP-LDmanHep biosynthesis, sedoheptulose-7P => ADP-LDmanHep (module M00064, complete in this genome)]
Step 1: Sedoheptulose 7-phosphate <=> D-glycero-beta-D-manno-Heptose 7-phosphate (R05645, EC 5.3.1.28). Catalysed by D-sedoheptulose 7-phosphate isomerase: gmhA (HifGL_001436).
Step 2: D-glycero-beta-D-manno-Heptose 7-phosphate => D-glycero-beta-D-manno-Heptose 1,7-bisphosphate. ATP + D-glycero-beta-D-manno-Heptose 7-phosphate <=> ADP + D-glycero-beta-D-manno-Heptose 1,7-bisphosphate (R05646, EC 2.7.1.167). Catalysed by D-beta-D-heptose 7-phosphate kinase / D-beta-D-heptose 1-phosphate adenosyltransferase: hldE (HifGL_001068).
Step 3: D-glycero-beta-D-manno-Heptose 1,7-bisphosphate => D-glycero-beta-D-manno-Heptose 1-phosphate. D-glycero-beta-D-manno-Heptose 1,7-bisphosphate + H2O <=> D-glycero-beta-D-manno-Heptose 1-phosphate + Orthophosphate (R05647, EC 3.1.3.82). Catalysed by D-glycero-D-manno-heptose 1,7-bisphosphate phosphatase: gmhB (HifGL_001594).
Step 4: D-glycero-beta-D-manno-Heptose 1-phosphate => ADP-D-glycero-beta-D-manno-heptose. ATP + D-glycero-beta-D-manno-Heptose 1-phosphate <=> Diphosphate + ADP-D-glycero-beta-D-manno-heptose (R05644, EC 2.7.7.70). Catalysed by D-beta-D-heptose 7-phosphate kinase / D-beta-D-heptose 1-phosphate adenosyltransferase: hldE.
Step 5: ADP-D-glycero-beta-D-manno-heptose <=> ADP-L-glycero-beta-D-manno-heptose (R05176, EC 5.1.3.20). Catalysed by ADP-L-glycero-D-manno-heptose 6-epimerase: hldD (HifGL_000778).

[CMP-KDO biosynthesis, ribulose-5P => CMP-KDO (module M00063, complete in this genome)]
Step 1: D-Ribulose 5-phosphate <=> D-Arabinose 5-phosphate. D-Arabinose 5-phosphate <=> D-Ribulose 5-phosphate (R01530, EC 5.3.1.13). Catalysed by arabinose-5-phosphate isomerase: kpsF (HifGL_001343).
Step 2: D-Arabinose 5-phosphate => 3-Deoxy-D-manno-octulosonate 8-phosphate. 3-Deoxy-D-manno-octulosonate 8-phosphate + Orthophosphate <=> Phosphoenolpyruvate + D-Arabinose 5-phosphate + H2O (R03254, EC 2.5.1.55). Catalysed by 2-dehydro-3-deoxyphosphooctonate aldolase (KDO 8-P synthase): kdsA (HifGL_001038).
Step 3: 3-Deoxy-D-manno-octulosonate 8-phosphate => 3-Deoxy-D-manno-octulosonate. 3-Deoxy-D-manno-octulosonate 8-phosphate + H2O <=> 3-Deoxy-D-manno-octulosonate + Orthophosphate (R03350, EC 3.1.3.45). Catalysed by 3-deoxy-D-manno-octulosonate 8-phosphate phosphatase (KDO 8-P phosphatase): ksdC (HifGL_001344).
Step 4: 3-Deoxy-D-manno-octulosonate => CMP-3-deoxy-D-manno-octulosonate. CTP + 3-Deoxy-D-manno-octulosonate <=> Diphosphate + CMP-3-deoxy-D-manno-octulosonate (R03351, EC 2.7.7.38). Catalysed by 3-deoxy-manno-octulosonate cytidylyltransferase (CMP-KDO synthetase): kdsB (HifGL_001558).

[GDP-DDmanHep biosynthesis, sedoheptulose-7P => GDP-DDmanHep (module M01028, partly present)]
Step 1: Sedoheptulose 7-phosphate <=> D-glycero-alpha-D-manno-Heptose 7-phosphate (R09769, EC 5.3.1.28). Catalysed by D-sedoheptulose 7-phosphate isomerase: gmhA.
Step 2: D-glycero-alpha-D-manno-Heptose 7-phosphate => D-glycero-alpha-D-manno-Heptose 1,7-bisphosphate. Reaction R09770. No gene is listed for this step.
Step 3: D-glycero-alpha-D-manno-Heptose 1,7-bisphosphate => D-glycero-alpha-D-manno-Heptose 1-phosphate. D-glycero-alpha-D-manno-Heptose 1,7-bisphosphate + H2O <=> D-glycero-alpha-D-manno-Heptose 1-phosphate + Orthophosphate (R09771, EC 3.1.3.83). Catalysed by D-glycero-D-manno-heptose 1,7-bisphosphate phosphatase: gmhB.
Step 4: D-glycero-alpha-D-manno-Heptose 1-phosphate => GDP-D-glycero-alpha-D-manno-heptose. Reaction R09772. No gene is listed for this step.

[Further reactions]
  N-Acetyl-D-mannosamine => N-Acetyl-D-mannosamine 6-phosphate. ATP + N-Acetyl-D-mannosamine <=> ADP + N-Acetyl-D-mannosamine 6-phosphate (R02705, EC 2.7.1.60). Catalysed by N-acylmannosamine kinase: nanK (HifGL_000829).
  N-Acetylneuraminate <=> CMP-N-acetylneuraminate. CTP + N-Acetylneuraminate <=> Diphosphate + CMP-N-acetylneuraminate (R01117, EC 2.7.7.43). Catalysed by N-acylneuraminate cytidylyltransferase: neuA (HifGL_000977).
  dTDP-glucose => dTDP-4-oxo-6-deoxy-D-glucose. dTDP-glucose <=> dTDP-4-oxo-6-deoxy-D-glucose + H2O (R06513, EC 4.2.1.46). Catalysed by dTDP-glucose 4,6-dehydratase: rfbB1 (HifGL_000074).
  N-Glycoloyl-neuraminate <=> CMP-N-glycoloylneuraminate. CTP + N-Glycoloyl-neuraminate <=> Diphosphate + CMP-N-glycoloylneuraminate (R04215, EC 2.7.7.43). Catalysed by N-acylneuraminate cytidylyltransferase: neuA.
  N-Acetylneuraminate => N-Acetyl-D-mannosamine. N-Acetylneuraminate <=> N-Acetyl-D-mannosamine + Pyruvate (R01811, EC 4.1.3.3). Catalysed by N-acetylneuraminate lyase: nanA (HifGL_000831).
  D-Glucose 1-phosphate <=> UDP-glucose. UTP + D-Glucose 1-phosphate <=> Diphosphate + UDP-glucose (R00289, EC 2.7.7.9). Catalysed by UTP--glucose-1-phosphate uridylyltransferase: galU (HifGL_000487).
  N-Acetyl-alpha-D-glucosamine 1-phosphate => UDP-N-acetyl-alpha-D-glucosamine. UTP + N-Acetyl-alpha-D-glucosamine 1-phosphate <=> Diphosphate + UDP-N-acetyl-alpha-D-glucosamine (R00416, EC 2.7.7.23). Catalysed by bifunctional UDP-N-acetylglucosamine pyrophosphorylase / glucosamine-1-phosphate N-acetyltransferase: glmU (HifGL_000267).

[Modules complete in this genome]
  CMP-KDO biosynthesis, ribulose-5P => CMP-KDO (M00063)
  ADP-LDmanHep biosynthesis, sedoheptulose-7P => ADP-LDmanHep (M00064)
